One subsystem of universe_bacteria (cdanielmachado/carveme), a genome-scale metabolic model of an organism or community that the file does not name: 3 reactions.
The model file names no subsystems; reactions are grouped by the subsystem or pathway that their identifiers have in BiGG, VMH, KEGG or MetaCyc, so a group may be only a fragment of its pathway.

1. Phosphoribosylamine---glycine ligase, EC 6.3.4.13
   ATP + Glycine + 5-Phospho-beta-D-ribosylamine <-> ADP + N1-(5-Phospho-D-ribosyl)glycinamide + H+ + Phosphate  (cytosol)
   KEGG R04144; MetaNetX MNXR103139

2. Phosphoribosylformylglycinamidine cyclo-ligase, EC 6.3.3.1
   ATP + 2-(Formamido)-N1-(5-phospho-D-ribosyl)acetamidine -> ADP + 5-amino-1-(5-phospho-D-ribosyl)imidazole + Phosphate + H+  (cytosol)
   Rhea 23032, 23033; MetaNetX MNXR138720

3. Phosphoribosylaminoimidazole carboxylase  ATP dependent
   5-amino-1-(5-phospho-D-ribosyl)imidazole + ATP + CO2 + H2O -> 5-amino-1-(5-phospho-D-ribosyl)imidazole-4-carboxylate + ADP + 2 H+ + Phosphate  (cytosol)
   MetaNetX MNXR95643

Subsystem: Purine metabolism (De novo)